One subsystem of Model Exported from COBRA Toolbox (hongzhonglu/yeast_GEM_multi_omics_analysis), a genome-scale metabolic model of Saccharomyces cerevisiae S288C: 5 reactions and 4 genes.

1. ceramide-3 synthase (26C)
   ceramide-2 (C26) + H+ + NADPH + oxygen -> ceramide-3 (C26) + H2O + NADP(+)  (cytoplasm)
   Genes: SCS7 [YMR272C]

2. Phytosphingosine phosphate lyase
   phytosphingosine 1-phosphate -> 2-hydroxyhexadecanal + O-phosphoethanolamine  (cytoplasm)
   Genes: DPL1 [YDR294C]

3. sphinganine phosphate lyase
   sphinganine 1-phosphate -> hexadecanal + O-phosphoethanolamine  (cytoplasm)
   Genes: DPL1 [YDR294C]

4. sphingoid base-phosphate phosphatase (phytosphingosine 1-phosphate)
   H2O + phytosphingosine 1-phosphate -> phosphate + phytosphingosine  (cytoplasm)
   Genes: LCB3 [YJL134W] or YSR3 [YKR053C]

5. sphingoid base-phosphate phosphatase (sphinganine 1-phosphatase)
   H2O + sphinganine 1-phosphate -> phosphate + sphinganine  (cytoplasm)
   Genes: LCB3 [YJL134W] or YSR3 [YKR053C]

Genes: SCS7, DPL1, LCB3, YSR3

Subsystem: Sphingolipid metabolism